Transport in an organism or community that the file does not name (part 63 of 110)
Subsystem of modelKMX_EST (edkerk/pcSecYeastSpecies), a genome-scale metabolic model of an organism or community that the file does not name. It holds 21473 reactions and 269 genes.
The model file names no subsystems; reactions are grouped by the subsystem or pathway that their identifiers have in BiGG, VMH, KEGG or MetaCyc, so a group may be only a fragment of its pathway.

10565. KLMA_40471_export sp to cytosol (KLMA_40471_export_sp_to_c)
   KLMA_40471_sp [endoplasmic reticulum] → KLMA 40471 sp [cytoplasm]

10566. KLMA 40471 GPI G6 M9 ERADM sec Sbh1p Sss1p Ssh1p Cdc48p Ubx2p Ufd1p Npl4p complex (KLMA_40471_ERADM_sec_Sbh1p_Sss1p_Ssh1p_Cdc48p_Ubx2p_Ufd1p_Npl4p_complex)
   8 Ubiquitin for Transfer [cytoplasm] + KLMA_40471_GPI_G6_M9_misf_G5 [endoplasmic reticulum] → 8 Ubiquitin [cytoplasm] + KLMA 40471 GPI G6 M9 misf G6 [cytoplasm]

10567. KLMA 40471 GPI G6 M9 ERAD sec Dsk2p Rad23p Png1p Uba1p complex (KLMA_40471_ERAD7A_sec_Dsk2p_Rad23p_Png1p_Uba1p_complex)
   KLMA 40471 GPI G6 M9 misf G6 [cytoplasm] → 2 N-acetyl-alpha-D-glucosamine 1-phosphate [cytoplasm] + 7 D-mannose [endoplasmic reticulum] + KLMA 40471 misfolding [cytoplasm]

10568. KLMA 40471 GPI G6 M8 GNG G4 mature GLER COPI formation Arf1p Gea1p Gea2p Rer1p Erd2p Cop1p Sec26p Sec27p Sec21p Ret2p Sec28p Ret3p (KLMA_40471_GLER_COPI_formation_sec_Arf1p_Gea1p_Gea2p_Rer1p_Erd2p_Cop1p_Sec26p_Sec27p_Sec21p_Ret2p_Sec28p_Ret3p_complex)
   2 H2O [cytoplasm] + 2 GTP [cytoplasm] + KLMA 40471 GPI G6 M8 GNG G4 mature[Golgi] [Golgi] → 2 H+ [cytoplasm] + 2 phosphate [cytoplasm] + 2 GDP [cytoplasm] + KLMA 40471 GPI G6 M8 GNG G4 mature COPI G1 [cytoplasm]

10569. KLMA 40471 GPI G6 M8 GNG G4 mature GLER COPI uncoating and fission Rer1p Ret2p Cop1p Sec27p Sec21p Bet1p (KLMA_40471_GLER_COPI_uncoating_and_fission_sec_Rer1p_Ret2p_Cop1p_Sec27p_Sec21p_Bet1p_complex)
   KLMA 40471 GPI G6 M8 GNG G4 mature COPI G1 [cytoplasm] → KLMA_40471_mature [endoplasmic reticulum]

10570. KLMA_40486 Signal peptidase (KLMA_40486_co_translation_TC_sec_SPC_complex)
   H2O [cytoplasm] + KLMA 40486 translocate 3 [cytoplasm] → KLMA_40486 [endoplasmic reticulum] + KLMA_40486_sp [endoplasmic reticulum]

10571. KLMA_40486_OG_EROG_Pmt2p_Pmt5p_Pmt1p_Pmt6p_Pmt4p_Pmt3p_complex ER O-glycosylation (KLMA_40486_OG_EROG_sec_Pmt2p_Pmt5p_Pmt1p_Pmt6p_Pmt4p_Pmt3p_complex)
   dolichyl D-mannosyl phosphate [endoplasmic reticulum] + KLMA_40486 [endoplasmic reticulum] → dolichyl phosphate[endoplasmic reticulum] + KLMA_40486_OG_M1 [endoplasmic reticulum]

10572. KLMA_40486_OG_M1_ERNG_NG_OSTC_complex ER N-glycosylation (KLMA_40486_ERNG_NG_sec_OSTC_complex)
   Glucose(3)Mannose(9)GlucoseNAc(2)-PP-dolichol [endoplasmic reticulum] + KLMA_40486_OG_M1 [endoplasmic reticulum] → dolichyl phosphate[endoplasmic reticulum] + KLMA_40486_OG_M1_G3M9 [endoplasmic reticulum]

10573. KLMA_40486_export sp to cytosol (KLMA_40486_export_sp_to_c)
   KLMA_40486_sp [endoplasmic reticulum] → KLMA 40486 sp [cytoplasm]

10574. KLMA 40486 OG M1 M9 ERADM sec Sbh1p Sss1p Ssh1p Cdc48p Ubx2p Ufd1p Npl4p complex (KLMA_40486_ERADM_sec_Sbh1p_Sss1p_Ssh1p_Cdc48p_Ubx2p_Ufd1p_Npl4p_complex)
   8 Ubiquitin for Transfer [cytoplasm] + KLMA_40486_OG_M1_M9_misf_G5 [endoplasmic reticulum] → 8 Ubiquitin [cytoplasm] + KLMA 40486 OG M1 M9 misf G6 [cytoplasm]

10575. KLMA 40486 OG M1 M9 ERAD sec Dsk2p Rad23p Png1p Uba1p complex (KLMA_40486_ERAD7A_sec_Dsk2p_Rad23p_Png1p_Uba1p_complex)
   KLMA 40486 OG M1 M9 misf G6 [cytoplasm] → 2 N-acetyl-alpha-D-glucosamine 1-phosphate [cytoplasm] + 8 D-mannose [endoplasmic reticulum] + KLMA 40486 misfolding [cytoplasm]

10576. KLMA 40486 OG M1 M8 GNG G4 GOG G2 mature GLER COPI formation Arf1p Gea1p Gea2p Rer1p Erd2p Cop1p Sec26p Sec27p Sec21p Ret2p Sec28p Ret3p (KLMA_40486_GLER_COPI_formation_sec_Arf1p_Gea1p_Gea2p_Rer1p_Erd2p_Cop1p_Sec26p_Sec27p_Sec21p_Ret2p_Sec28p_Ret3p_complex)
   2 H2O [cytoplasm] + 2 GTP [cytoplasm] + KLMA 40486 OG M1 M8 GNG G4 GOG G2 mature[Golgi] [Golgi] → 2 H+ [cytoplasm] + 2 phosphate [cytoplasm] + 2 GDP [cytoplasm] + KLMA 40486 OG M1 M8 GNG G4 GOG G2 mature COPI G1 [cytoplasm]

10577. KLMA 40486 OG M1 M8 GNG G4 GOG G2 mature GLER COPI uncoating and fission Rer1p Ret2p Cop1p Sec27p Sec21p Bet1p (KLMA_40486_GLER_COPI_uncoating_and_fission_sec_Rer1p_Ret2p_Cop1p_Sec27p_Sec21p_Bet1p_complex)
   KLMA 40486 OG M1 M8 GNG G4 GOG G2 mature COPI G1 [cytoplasm] → KLMA_40486_mature [endoplasmic reticulum]

10578. KLMA_40486_OG_M1_M8_GNG_G4_GOG_G2_mature_GLER3_final demand (KLMA_40486_GLER3_Final_demand)
   KLMA_40486_mature [endoplasmic reticulum] → KLMA_40486_folding [endoplasmic reticulum membrane]

10579. r_0908_3_fwd_complex_formation
   KLMA_40486_folding [endoplasmic reticulum membrane] → r 0908 3 fwd complex [cytoplasm]

10580. r_0908_3_rvs_complex_formation
   KLMA_40486_folding [endoplasmic reticulum membrane] → r 0908 3 rvs complex [cytoplasm]

10581. Importing KLMA_40488 into m (KLMA_40488_importing_m)
   KLMA 40488 peptide [cytoplasm] → KLMA 40488 peptide [mitochondrion]

10582. export KLMA_40488 subunit from m (KLMA_40488_subunit_export_m)
   KLMA 40488 subunit [mitochondrion] → KLMA 40488 subunit [cytoplasm]

10583. KLMA_40491 Signal peptidase (KLMA_40491_co_translation_TC_sec_SPC_complex)
   H2O [cytoplasm] + KLMA 40491 translocate 3 [cytoplasm] → KLMA_40491 [endoplasmic reticulum] + KLMA_40491_sp [endoplasmic reticulum]

10584. KLMA_40491_OG_EROG_Pmt2p_Pmt5p_Pmt1p_Pmt6p_Pmt4p_Pmt3p_complex ER O-glycosylation (KLMA_40491_OG_EROG_sec_Pmt2p_Pmt5p_Pmt1p_Pmt6p_Pmt4p_Pmt3p_complex)
   dolichyl D-mannosyl phosphate [endoplasmic reticulum] + KLMA_40491 [endoplasmic reticulum] → dolichyl phosphate[endoplasmic reticulum] + KLMA_40491_OG_M1 [endoplasmic reticulum]

10585. KLMA_40491_OG_M1_ERNG_NG_OSTC_complex ER N-glycosylation (KLMA_40491_ERNG_NG_sec_OSTC_complex)
   2 Glucose(3)Mannose(9)GlucoseNAc(2)-PP-dolichol [endoplasmic reticulum] + KLMA_40491_OG_M1 [endoplasmic reticulum] → 2 dolichyl phosphate[endoplasmic reticulum] + KLMA_40491_OG_M1_G3M9 [endoplasmic reticulum]

10586. KLMA_40491_export sp to cytosol (KLMA_40491_export_sp_to_c)
   KLMA_40491_sp [endoplasmic reticulum] → KLMA 40491 sp [cytoplasm]

10587. KLMA_40491_OG_M1_M9_Survaliancecplx formation of misfoled protein_Yos9p_Hrd1p_Hrd3p (KLMA_40491_ERADL_sec_Sbh1p_Sss1p_Ssh1p_Cdc48p_Ubx2p_Ufd1p_Npl4p_complex)
   8 Ubiquitin for Transfer [cytoplasm] + KLMA_40491_OG_M1_M9_misf_G5 [endoplasmic reticulum] → 8 Ubiquitin [cytoplasm] + KLMA 40491 OG M1 M9 misf G6 [cytoplasm]

10588. KLMA 40491 OG M1 M9 ERAD sec Dsk2p Rad23p Png1p Uba1p complex (KLMA_40491_ERAD7A_sec_Dsk2p_Rad23p_Png1p_Uba1p_complex)
   KLMA 40491 OG M1 M9 misf G6 [cytoplasm] → 4 N-acetyl-alpha-D-glucosamine 1-phosphate [cytoplasm] + 15 D-mannose [endoplasmic reticulum] + KLMA 40491 misfolding [cytoplasm]

10589. KLMA 40491 OG M1 M8 GNG G4 GOG G2 mature transportFromGolgiToOthercompartment (KLMA_40491_transportFromGolgiToOthercompartment)
   KLMA 40491 OG M1 M8 GNG G4 GOG G2 mature[Golgi] [Golgi] → KLMA 40491 folding [cytoplasm]

10590. KLMA_40509 Signal peptidase (KLMA_40509_co_translation_TC_sec_SPC_complex)
   H2O [cytoplasm] + KLMA 40509 translocate 3 [cytoplasm] → KLMA_40509 [endoplasmic reticulum] + KLMA_40509_sp [endoplasmic reticulum]

10591. KLMA_40509_export sp to cytosol (KLMA_40509_export_sp_to_c)
   KLMA_40509_sp [endoplasmic reticulum] → KLMA 40509 sp [cytoplasm]

10592. KLMA_40509_DSB_OG_M1_M9_Survaliancecplx formation of misfoled protein_Yos9p_Hrd1p_Hrd3p (KLMA_40509_ERADL_sec_Sbh1p_Sss1p_Ssh1p_Cdc48p_Ubx2p_Ufd1p_Npl4p_complex)
   8 Ubiquitin for Transfer [cytoplasm] + KLMA_40509_DSB_OG_M1_M9_misf_G5 [endoplasmic reticulum] → 8 Ubiquitin [cytoplasm] + KLMA 40509 DSB OG M1 M9 misf G6 [cytoplasm]

10593. KLMA 40509 DSB OG M1 M9 ERAD sec Dsk2p Rad23p Png1p Uba1p complex (KLMA_40509_ERAD7A_sec_Dsk2p_Rad23p_Png1p_Uba1p_complex)
   KLMA 40509 DSB OG M1 M9 misf G6 [cytoplasm] → 8 N-acetyl-alpha-D-glucosamine 1-phosphate [cytoplasm] + 29 D-mannose [endoplasmic reticulum] + KLMA 40509 misfolding [cytoplasm]

10594. KLMA 40509 DSB OG M1 M8 GNG G4 GOG G2 mature GLER COPI formation Arf1p Gea1p Gea2p Rer1p Erd2p Cop1p Sec26p Sec27p Sec21p Ret2p Sec28p Ret3p (KLMA_40509_GLER_COPI_formation_sec_Arf1p_Gea1p_Gea2p_Rer1p_Erd2p_Cop1p_Sec26p_Sec27p_Sec21p_Ret2p_Sec28p_Ret3p_complex)
   2 H2O [cytoplasm] + 2 GTP [cytoplasm] + KLMA 40509 DSB OG M1 M8 GNG G4 GOG G2 mature[Golgi] [Golgi] → 2 H+ [cytoplasm] + 2 phosphate [cytoplasm] + 2 GDP [cytoplasm] + KLMA 40509 DSB OG M1 M8 GNG G4 GOG G2 mature COPI G1 [cytoplasm]

10595. KLMA 40509 DSB OG M1 M8 GNG G4 GOG G2 mature GLER COPI uncoating and fission Rer1p Ret2p Cop1p Sec27p Sec21p Bet1p (KLMA_40509_GLER_COPI_uncoating_and_fission_sec_Rer1p_Ret2p_Cop1p_Sec27p_Sec21p_Bet1p_complex)
   KLMA 40509 DSB OG M1 M8 GNG G4 GOG G2 mature COPI G1 [cytoplasm] → KLMA_40509_mature [endoplasmic reticulum]

10596. KLMA_40511 Signal peptidase (KLMA_40511_co_translation_TC_sec_SPC_complex)
   H2O [cytoplasm] + KLMA 40511 translocate 3 [cytoplasm] → KLMA_40511 [endoplasmic reticulum] + KLMA_40511_sp [endoplasmic reticulum]

10597. KLMA_40511_OG_EROG_Pmt2p_Pmt5p_Pmt1p_Pmt6p_Pmt4p_Pmt3p_complex ER O-glycosylation (KLMA_40511_OG_EROG_sec_Pmt2p_Pmt5p_Pmt1p_Pmt6p_Pmt4p_Pmt3p_complex)
   dolichyl D-mannosyl phosphate [endoplasmic reticulum] + KLMA_40511 [endoplasmic reticulum] → dolichyl phosphate[endoplasmic reticulum] + KLMA_40511_OG_M1 [endoplasmic reticulum]

10598. KLMA_40511_export sp to cytosol (KLMA_40511_export_sp_to_c)
   KLMA_40511_sp [endoplasmic reticulum] → KLMA 40511 sp [cytoplasm]

10599. KLMA_40511_OG_M1_Survaliancecplx formation of misfoled protein_Yos9p_Hrd1p_Hrd3p (KLMA_40511_ERADL_sec_Sbh1p_Sss1p_Ssh1p_Cdc48p_Ubx2p_Ufd1p_Npl4p_complex)
   8 Ubiquitin for Transfer [cytoplasm] + KLMA_40511_OG_M1_misf_G5 [endoplasmic reticulum] → 8 Ubiquitin [cytoplasm] + KLMA 40511 OG M1 misf G6 [cytoplasm]

10600. KLMA 40511 OG M1 ERAD sec Dsk2p Rad23p Png1p Uba1p complex (KLMA_40511_ERAD7B_sec_Dsk2p_Rad23p_Png1p_Uba1p_complex)
   KLMA 40511 OG M1 misf G6 [cytoplasm] → D-mannose [endoplasmic reticulum] + KLMA 40511 misfolding [cytoplasm]

10601. KLMA 40511 OG M1 GOG G2 mature transportFromGolgiToOthercompartment (KLMA_40511_transportFromGolgiToOthercompartment)
   KLMA 40511 OG M1 GOG G2 mature[Golgi] [Golgi] → KLMA 40511 folding [mitochondrion]

10602. r_0175_8_complex_formation
   KLMA 40511 folding [mitochondrion] → r 0175 8 complex [cytoplasm]

10603. r_1223_3_complex_formation
   KLMA 40511 folding [mitochondrion] → r 1223 3 complex [cytoplasm]

10604. r_1225_3_complex_formation
   KLMA 40511 folding [mitochondrion] → r 1225 3 complex [cytoplasm]

10605. r_1227_3_complex_formation
   KLMA 40511 folding [mitochondrion] → r 1227 3 complex [cytoplasm]

10606. r_1229_3_complex_formation
   KLMA 40511 folding [mitochondrion] → r 1229 3 complex [cytoplasm]

10607. r_1231_3_complex_formation
   KLMA 40511 folding [mitochondrion] → r 1231 3 complex [cytoplasm]

10608. r_1280_3_complex_formation
   KLMA 40511 folding [mitochondrion] → r 1280 3 complex [cytoplasm]

10609. r_1287_3_complex_formation
   KLMA 40511 folding [mitochondrion] → r 1287 3 complex [cytoplasm]

10610. r_1290_3_complex_formation
   KLMA 40511 folding [mitochondrion] → r 1290 3 complex [cytoplasm]

10611. r_1300_2_complex_formation
   KLMA 40511 folding [mitochondrion] → r 1300 2 complex [cytoplasm]

10612. r_1302_3_complex_formation
   KLMA 40511 folding [mitochondrion] → r 1302 3 complex [cytoplasm]

10613. KLMA_40528 Signal peptidase (KLMA_40528_co_translation_TC_sec_SPC_complex)
   H2O [cytoplasm] + KLMA 40528 translocate 3 [cytoplasm] → KLMA_40528 [endoplasmic reticulum] + KLMA_40528_sp [endoplasmic reticulum]

10614. KLMA_40528_OG_EROG_Pmt2p_Pmt5p_Pmt1p_Pmt6p_Pmt4p_Pmt3p_complex ER O-glycosylation (KLMA_40528_OG_EROG_sec_Pmt2p_Pmt5p_Pmt1p_Pmt6p_Pmt4p_Pmt3p_complex)
   dolichyl D-mannosyl phosphate [endoplasmic reticulum] + KLMA_40528 [endoplasmic reticulum] → dolichyl phosphate[endoplasmic reticulum] + KLMA_40528_OG_M1 [endoplasmic reticulum]

10615. KLMA_40528_OG_M1_ERNG_NG_OSTC_complex ER N-glycosylation (KLMA_40528_ERNG_NG_sec_OSTC_complex)
   Glucose(3)Mannose(9)GlucoseNAc(2)-PP-dolichol [endoplasmic reticulum] + KLMA_40528_OG_M1 [endoplasmic reticulum] → dolichyl phosphate[endoplasmic reticulum] + KLMA_40528_OG_M1_G3M9 [endoplasmic reticulum]

10616. KLMA_40528_export sp to cytosol (KLMA_40528_export_sp_to_c)
   KLMA_40528_sp [endoplasmic reticulum] → KLMA 40528 sp [cytoplasm]

10617. KLMA_40528_OG_M1_M9_Survaliancecplx formation of misfoled protein_Yos9p_Hrd1p_Hrd3p (KLMA_40528_ERADL_sec_Sbh1p_Sss1p_Ssh1p_Cdc48p_Ubx2p_Ufd1p_Npl4p_complex)
   8 Ubiquitin for Transfer [cytoplasm] + KLMA_40528_OG_M1_M9_misf_G5 [endoplasmic reticulum] → 8 Ubiquitin [cytoplasm] + KLMA 40528 OG M1 M9 misf G6 [cytoplasm]

10618. KLMA 40528 OG M1 M9 ERAD sec Dsk2p Rad23p Png1p Uba1p complex (KLMA_40528_ERAD7A_sec_Dsk2p_Rad23p_Png1p_Uba1p_complex)
   KLMA 40528 OG M1 M9 misf G6 [cytoplasm] → 2 N-acetyl-alpha-D-glucosamine 1-phosphate [cytoplasm] + 8 D-mannose [endoplasmic reticulum] + KLMA 40528 misfolding [cytoplasm]

10619. KLMA 40528 OG M1 M8 GNG G4 GOG G2 mature transportFromGolgiToOthercompartment (KLMA_40528_transportFromGolgiToOthercompartment)
   KLMA 40528 OG M1 M8 GNG G4 GOG G2 mature[Golgi] [Golgi] → KLMA 40528 folding [cytoplasm]

10620. KLMA_40537_Post_translation_PSTA_sec_BIP_NEFS_complex
   8 ATP [cytoplasm] + 8 H2O [cytoplasm] + KLMA 40537 translocate 3 [cytoplasm] → 8 H+ [cytoplasm] + 8 ADP [cytoplasm] + 8 phosphate [cytoplasm] + KLMA_40537 [endoplasmic reticulum]

10621. KLMA_40537_Survaliancecplx formation of misfoled protein_Yos9p_Hrd1p_Hrd3p (KLMA_40537_ERADL_sec_Sbh1p_Sss1p_Ssh1p_Cdc48p_Ubx2p_Ufd1p_Npl4p_complex)
   8 Ubiquitin for Transfer [cytoplasm] + KLMA_40537_misf_G5 [endoplasmic reticulum] → 8 Ubiquitin [cytoplasm] + KLMA 40537 misf G6 [cytoplasm]

10622. KLMA 40537 mature GLER COPI formation Arf1p Gea1p Gea2p Rer1p Erd2p Cop1p Sec26p Sec27p Sec21p Ret2p Sec28p Ret3p (KLMA_40537_GLER_COPI_formation_sec_Arf1p_Gea1p_Gea2p_Rer1p_Erd2p_Cop1p_Sec26p_Sec27p_Sec21p_Ret2p_Sec28p_Ret3p_complex)
   2 H2O [cytoplasm] + 2 GTP [cytoplasm] + KLMA 40537 mature[Golgi] [Golgi] → 2 H+ [cytoplasm] + 2 phosphate [cytoplasm] + 2 GDP [cytoplasm] + KLMA 40537 mature COPI G1 [cytoplasm]

10623. KLMA 40537 mature GLER COPI uncoating and fission Rer1p Ret2p Cop1p Sec27p Sec21p Bet1p (KLMA_40537_GLER_COPI_uncoating_and_fission_sec_Rer1p_Ret2p_Cop1p_Sec27p_Sec21p_Bet1p_complex)
   KLMA 40537 mature COPI G1 [cytoplasm] → KLMA_40537_mature [endoplasmic reticulum]

10624. KLMA_40539_Post_translation_PSTB_sec_Get1_Get2_complex
   KLMA 40539 translocate 2 [cytoplasm] → KLMA_40539 [endoplasmic reticulum]

10625. KLMA 40539 GPI G6 M9 ERADM sec Sbh1p Sss1p Ssh1p Cdc48p Ubx2p Ufd1p Npl4p complex (KLMA_40539_ERADM_sec_Sbh1p_Sss1p_Ssh1p_Cdc48p_Ubx2p_Ufd1p_Npl4p_complex)
   8 Ubiquitin for Transfer [cytoplasm] + KLMA_40539_GPI_G6_M9_misf_G5 [endoplasmic reticulum] → 8 Ubiquitin [cytoplasm] + KLMA 40539 GPI G6 M9 misf G6 [cytoplasm]

10626. KLMA 40539 GPI G6 M9 ERAD sec Dsk2p Rad23p Png1p Uba1p complex (KLMA_40539_ERAD7A_sec_Dsk2p_Rad23p_Png1p_Uba1p_complex)
   KLMA 40539 GPI G6 M9 misf G6 [cytoplasm] → 4 N-acetyl-alpha-D-glucosamine 1-phosphate [cytoplasm] + 14 D-mannose [endoplasmic reticulum] + KLMA 40539 misfolding [cytoplasm]

10627. KLMA 40539 GPI G6 M8 GNG G4 mature GLER COPI formation Arf1p Gea1p Gea2p Rer1p Erd2p Cop1p Sec26p Sec27p Sec21p Ret2p Sec28p Ret3p (KLMA_40539_GLER_COPI_formation_sec_Arf1p_Gea1p_Gea2p_Rer1p_Erd2p_Cop1p_Sec26p_Sec27p_Sec21p_Ret2p_Sec28p_Ret3p_complex)
   2 H2O [cytoplasm] + 2 GTP [cytoplasm] + KLMA 40539 GPI G6 M8 GNG G4 mature[Golgi] [Golgi] → 2 H+ [cytoplasm] + 2 phosphate [cytoplasm] + 2 GDP [cytoplasm] + KLMA 40539 GPI G6 M8 GNG G4 mature COPI G1 [cytoplasm]

10628. KLMA 40539 GPI G6 M8 GNG G4 mature GLER COPI uncoating and fission Rer1p Ret2p Cop1p Sec27p Sec21p Bet1p (KLMA_40539_GLER_COPI_uncoating_and_fission_sec_Rer1p_Ret2p_Cop1p_Sec27p_Sec21p_Bet1p_complex)
   KLMA 40539 GPI G6 M8 GNG G4 mature COPI G1 [cytoplasm] → KLMA_40539_mature [endoplasmic reticulum]

10629. KLMA_40539_GPI_G6_M8_GNG_G4_mature_GLER3_final demand (KLMA_40539_GLER3_Final_demand)
   KLMA_40539_mature [endoplasmic reticulum] → KLMA_40539_folding [endoplasmic reticulum membrane]

10630. r_0876_fwd_complex_formation
   KLMA_40539_folding [endoplasmic reticulum membrane] → r 0876 fwd complex [cytoplasm]

10631. r_0876_rvs_complex_formation
   KLMA_40539_folding [endoplasmic reticulum membrane] → r 0876 rvs complex [cytoplasm]

10632. r_0885_fwd_complex_formation
   KLMA_40539_folding [endoplasmic reticulum membrane] → r 0885 fwd complex [cytoplasm]

10633. r_0885_rvs_complex_formation
   KLMA_40539_folding [endoplasmic reticulum membrane] → r 0885 rvs complex [cytoplasm]

10634. KLMA_40569 Signal peptidase (KLMA_40569_co_translation_TC_sec_SPC_complex)
   H2O [cytoplasm] + KLMA 40569 translocate 3 [cytoplasm] → KLMA_40569 [endoplasmic reticulum] + KLMA_40569_sp [endoplasmic reticulum]

10635. KLMA_40569_ERNG_NG_OSTC_complex ER N-glycosylation (KLMA_40569_ERNG_NG_sec_OSTC_complex)
   3 Glucose(3)Mannose(9)GlucoseNAc(2)-PP-dolichol [endoplasmic reticulum] + KLMA_40569 [endoplasmic reticulum] → 3 dolichyl phosphate[endoplasmic reticulum] + KLMA_40569_G3M9 [endoplasmic reticulum]

10636. KLMA_40569_export sp to cytosol (KLMA_40569_export_sp_to_c)
   KLMA_40569_sp [endoplasmic reticulum] → KLMA 40569 sp [cytoplasm]

10637. KLMA_40569_M9_Survaliancecplx formation of misfoled protein_Yos9p_Hrd1p_Hrd3p (KLMA_40569_ERADL_sec_Sbh1p_Sss1p_Ssh1p_Cdc48p_Ubx2p_Ufd1p_Npl4p_complex)
   8 Ubiquitin for Transfer [cytoplasm] + KLMA_40569_M9_misf_G5 [endoplasmic reticulum] → 8 Ubiquitin [cytoplasm] + KLMA 40569 M9 misf G6 [cytoplasm]

10638. KLMA 40569 M9 ERAD sec Dsk2p Rad23p Png1p Uba1p complex (KLMA_40569_ERAD7A_sec_Dsk2p_Rad23p_Png1p_Uba1p_complex)
   KLMA 40569 M9 misf G6 [cytoplasm] → 6 N-acetyl-alpha-D-glucosamine 1-phosphate [cytoplasm] + 21 D-mannose [endoplasmic reticulum] + KLMA 40569 misfolding [cytoplasm]

10639. KLMA 40569 M8 GNG G4 mature LDSV Arf1p Sec3p Sec5p Sec6p Sec8p Sec10p Sec15p Exo70p Exo84p Sec4p Chc1p Clc1p (KLMA_40569_LDSV_sec_Arf1p_Sec3p_Sec5p_Sec6p_Sec8p_Sec10p_Sec15p_Exo70p_Exo84p_Sec4p_Chc1p_Clc1p_complex)
   H2O [cytoplasm] + GTP [cytoplasm] + KLMA 40569 M8 GNG G4 mature[Golgi] [Golgi] → H+ [cytoplasm] + phosphate [cytoplasm] + GDP [cytoplasm] + KLMA_40569_folding [cell envelope]

10640. r_1591_2_fwd_complex_formation
   KLMA_40569_folding [cell envelope] → r 1591 2 fwd complex [cytoplasm]

10641. r_1591_2_rvs_complex_formation
   KLMA_40569_folding [cell envelope] → r 1591 2 rvs complex [cytoplasm]

10642. KLMA_40573_Post_translation_PSTA_sec_BIP_NEFS_complex
   21 ATP [cytoplasm] + 21 H2O [cytoplasm] + KLMA 40573 translocate 3 [cytoplasm] → 21 H+ [cytoplasm] + 21 ADP [cytoplasm] + 21 phosphate [cytoplasm] + KLMA_40573 [endoplasmic reticulum]

10643. KLMA_40573_ERADM_sec_Sbh1p_Sss1p_Ssh1p_Cdc48p_Ubx2p_Ufd1p_Npl4p_complex
   8 Ubiquitin for Transfer [cytoplasm] + KLMA_40573_misf_G5 [endoplasmic reticulum] → 8 Ubiquitin [cytoplasm] + KLMA 40573 misf G6 [cytoplasm]

10644. KLMA 40573 mature GLER COPI formation Arf1p Gea1p Gea2p Rer1p Erd2p Cop1p Sec26p Sec27p Sec21p Ret2p Sec28p Ret3p (KLMA_40573_GLER_COPI_formation_sec_Arf1p_Gea1p_Gea2p_Rer1p_Erd2p_Cop1p_Sec26p_Sec27p_Sec21p_Ret2p_Sec28p_Ret3p_complex)
   2 H2O [cytoplasm] + 2 GTP [cytoplasm] + KLMA 40573 mature[Golgi] [Golgi] → 2 H+ [cytoplasm] + 2 phosphate [cytoplasm] + 2 GDP [cytoplasm] + KLMA 40573 mature COPI G1 [cytoplasm]

10645. KLMA 40573 mature GLER COPI uncoating and fission Rer1p Ret2p Cop1p Sec27p Sec21p Bet1p (KLMA_40573_GLER_COPI_uncoating_and_fission_sec_Rer1p_Ret2p_Cop1p_Sec27p_Sec21p_Bet1p_complex)
   KLMA 40573 mature COPI G1 [cytoplasm] → KLMA_40573_mature [endoplasmic reticulum]

10646. KLMA_40583 Signal peptidase (KLMA_40583_co_translation_TC_sec_SPC_complex)
   H2O [cytoplasm] + KLMA 40583 translocate 3 [cytoplasm] → KLMA_40583 [endoplasmic reticulum] + KLMA_40583_sp [endoplasmic reticulum]

10647. KLMA_40583_ERNG_NG_OSTC_complex ER N-glycosylation (KLMA_40583_ERNG_NG_sec_OSTC_complex)
   6 Glucose(3)Mannose(9)GlucoseNAc(2)-PP-dolichol [endoplasmic reticulum] + KLMA_40583 [endoplasmic reticulum] → 6 dolichyl phosphate[endoplasmic reticulum] + KLMA_40583_G3M9 [endoplasmic reticulum]

10648. KLMA_40583_export sp to cytosol (KLMA_40583_export_sp_to_c)
   KLMA_40583_sp [endoplasmic reticulum] → KLMA 40583 sp [cytoplasm]

10649. KLMA_40583_M9_Survaliancecplx formation of misfoled protein_Yos9p_Hrd1p_Hrd3p (KLMA_40583_ERADL_sec_Sbh1p_Sss1p_Ssh1p_Cdc48p_Ubx2p_Ufd1p_Npl4p_complex)
   8 Ubiquitin for Transfer [cytoplasm] + KLMA_40583_M9_misf_G5 [endoplasmic reticulum] → 8 Ubiquitin [cytoplasm] + KLMA 40583 M9 misf G6 [cytoplasm]

10650. KLMA 40583 M9 ERAD sec Dsk2p Rad23p Png1p Uba1p complex (KLMA_40583_ERAD7A_sec_Dsk2p_Rad23p_Png1p_Uba1p_complex)
   KLMA 40583 M9 misf G6 [cytoplasm] → 12 N-acetyl-alpha-D-glucosamine 1-phosphate [cytoplasm] + 42 D-mannose [endoplasmic reticulum] + KLMA 40583 misfolding [cytoplasm]

10651. KLMA 40583 M8 GNG G4 mature transportFromGolgiToOthercompartment (KLMA_40583_transportFromGolgiToOthercompartment)
   KLMA 40583 M8 GNG G4 mature[Golgi] [Golgi] → KLMA 40583 folding [mitochondrion]

10652. r_0123_2_complex_formation
   KLMA 40583 folding [mitochondrion] → r 0123 2 complex [cytoplasm]

10653. Importing KLMA_40588 into n (KLMA_40588_importing_n)
   KLMA 40588 peptide [cytoplasm] → KLMA 40588 peptide [nucleus]

10654. export KLMA_40588 subunit from n (KLMA_40588_subunit_export_n)
   KLMA 40588 subunit [nucleus] → KLMA 40588 subunit [cytoplasm]

10655. KLMA_40592 Signal peptidase (KLMA_40592_co_translation_TC_sec_SPC_complex)
   H2O [cytoplasm] + KLMA 40592 translocate 3 [cytoplasm] → KLMA_40592 [endoplasmic reticulum] + KLMA_40592_sp [endoplasmic reticulum]

10656. KLMA_40592_ERNG_NG_OSTC_complex ER N-glycosylation (KLMA_40592_ERNG_NG_sec_OSTC_complex)
   2 Glucose(3)Mannose(9)GlucoseNAc(2)-PP-dolichol [endoplasmic reticulum] + KLMA_40592 [endoplasmic reticulum] → 2 dolichyl phosphate[endoplasmic reticulum] + KLMA_40592_G3M9 [endoplasmic reticulum]

10657. KLMA_40592_export sp to cytosol (KLMA_40592_export_sp_to_c)
   KLMA_40592_sp [endoplasmic reticulum] → KLMA 40592 sp [cytoplasm]

10658. KLMA 40592 M9 ERADM sec Sbh1p Sss1p Ssh1p Cdc48p Ubx2p Ufd1p Npl4p complex (KLMA_40592_ERADM_sec_Sbh1p_Sss1p_Ssh1p_Cdc48p_Ubx2p_Ufd1p_Npl4p_complex)
   8 Ubiquitin for Transfer [cytoplasm] + KLMA_40592_M9_misf_G5 [endoplasmic reticulum] → 8 Ubiquitin [cytoplasm] + KLMA 40592 M9 misf G6 [cytoplasm]

10659. KLMA 40592 M9 ERAD sec Dsk2p Rad23p Png1p Uba1p complex (KLMA_40592_ERAD7A_sec_Dsk2p_Rad23p_Png1p_Uba1p_complex)
   KLMA 40592 M9 misf G6 [cytoplasm] → 4 N-acetyl-alpha-D-glucosamine 1-phosphate [cytoplasm] + 14 D-mannose [endoplasmic reticulum] + KLMA 40592 misfolding [cytoplasm]

10660. KLMA 40592 M8 GNG G4 mature GLER COPI formation Arf1p Gea1p Gea2p Rer1p Erd2p Cop1p Sec26p Sec27p Sec21p Ret2p Sec28p Ret3p (KLMA_40592_GLER_COPI_formation_sec_Arf1p_Gea1p_Gea2p_Rer1p_Erd2p_Cop1p_Sec26p_Sec27p_Sec21p_Ret2p_Sec28p_Ret3p_complex)
   2 H2O [cytoplasm] + 2 GTP [cytoplasm] + KLMA 40592 M8 GNG G4 mature[Golgi] [Golgi] → 2 H+ [cytoplasm] + 2 phosphate [cytoplasm] + 2 GDP [cytoplasm] + KLMA 40592 M8 GNG G4 mature COPI G1 [cytoplasm]

10661. KLMA 40592 M8 GNG G4 mature GLER COPI uncoating and fission Rer1p Ret2p Cop1p Sec27p Sec21p Bet1p (KLMA_40592_GLER_COPI_uncoating_and_fission_sec_Rer1p_Ret2p_Cop1p_Sec27p_Sec21p_Bet1p_complex)
   KLMA 40592 M8 GNG G4 mature COPI G1 [cytoplasm] → KLMA_40592_mature [endoplasmic reticulum]

10662. KLMA_40592_M8_GNG_G4_mature_GLER3_final demand (KLMA_40592_GLER3_Final_demand)
   KLMA_40592_mature [endoplasmic reticulum] → KLMA_40592_folding [endoplasmic reticulum membrane]

10663. r_1173_5_fwd_complex_formation
   KLMA_40592_folding [endoplasmic reticulum membrane] → r 1173 5 fwd complex [cytoplasm]

10664. r_1173_5_rvs_complex_formation
   KLMA_40592_folding [endoplasmic reticulum membrane] → r 1173 5 rvs complex [cytoplasm]

10665. Importing KLMA_40624 into m (KLMA_40624_importing_m)
   KLMA 40624 peptide [cytoplasm] → KLMA 40624 peptide [mitochondrion]

10666. export KLMA_40624 subunit from m (KLMA_40624_subunit_export_m)
   KLMA 40624 subunit [mitochondrion] → KLMA 40624 subunit [cytoplasm]

10667. KLMA_40627 Signal peptidase (KLMA_40627_co_translation_TC_sec_SPC_complex)
   H2O [cytoplasm] + KLMA 40627 translocate 3 [cytoplasm] → KLMA_40627 [endoplasmic reticulum] + KLMA_40627_sp [endoplasmic reticulum]

10668. KLMA_40627_ERNG_NG_OSTC_complex ER N-glycosylation (KLMA_40627_ERNG_NG_sec_OSTC_complex)
   3 Glucose(3)Mannose(9)GlucoseNAc(2)-PP-dolichol [endoplasmic reticulum] + KLMA_40627 [endoplasmic reticulum] → 3 dolichyl phosphate[endoplasmic reticulum] + KLMA_40627_G3M9 [endoplasmic reticulum]

10669. KLMA_40627_export sp to cytosol (KLMA_40627_export_sp_to_c)
   KLMA_40627_sp [endoplasmic reticulum] → KLMA 40627 sp [cytoplasm]

10670. KLMA_40627_M9_Survaliancecplx formation of misfoled protein_Yos9p_Hrd1p_Hrd3p (KLMA_40627_ERADL_sec_Sbh1p_Sss1p_Ssh1p_Cdc48p_Ubx2p_Ufd1p_Npl4p_complex)
   8 Ubiquitin for Transfer [cytoplasm] + KLMA_40627_M9_misf_G5 [endoplasmic reticulum] → 8 Ubiquitin [cytoplasm] + KLMA 40627 M9 misf G6 [cytoplasm]

10671. KLMA 40627 M9 ERAD sec Dsk2p Rad23p Png1p Uba1p complex (KLMA_40627_ERAD7A_sec_Dsk2p_Rad23p_Png1p_Uba1p_complex)
   KLMA 40627 M9 misf G6 [cytoplasm] → 6 N-acetyl-alpha-D-glucosamine 1-phosphate [cytoplasm] + 21 D-mannose [endoplasmic reticulum] + KLMA 40627 misfolding [cytoplasm]

10672. KLMA 40627 M8 GNG G4 mature LDSV Arf1p Sec3p Sec5p Sec6p Sec8p Sec10p Sec15p Exo70p Exo84p Sec4p Chc1p Clc1p (KLMA_40627_LDSV_sec_Arf1p_Sec3p_Sec5p_Sec6p_Sec8p_Sec10p_Sec15p_Exo70p_Exo84p_Sec4p_Chc1p_Clc1p_complex)
   H2O [cytoplasm] + GTP [cytoplasm] + KLMA 40627 M8 GNG G4 mature[Golgi] [Golgi] → H+ [cytoplasm] + phosphate [cytoplasm] + GDP [cytoplasm] + KLMA_40627_folding [cell envelope]

10673. r_1414_5_fwd_complex_formation
   KLMA_40627_folding [cell envelope] → r 1414 5 fwd complex [cytoplasm]

10674. r_1414_5_rvs_complex_formation
   KLMA_40627_folding [cell envelope] → r 1414 5 rvs complex [cytoplasm]

10675. r_1415_7_fwd_complex_formation
   KLMA_40627_folding [cell envelope] → r 1415 7 fwd complex [cytoplasm]

10676. r_1415_7_rvs_complex_formation
   KLMA_40627_folding [cell envelope] → r 1415 7 rvs complex [cytoplasm]

10677. r_1435_7_fwd_complex_formation
   KLMA_40627_folding [cell envelope] → r 1435 7 fwd complex [cytoplasm]

10678. r_1435_7_rvs_complex_formation
   KLMA_40627_folding [cell envelope] → r 1435 7 rvs complex [cytoplasm]

10679. r_1436_7_fwd_complex_formation
   KLMA_40627_folding [cell envelope] → r 1436 7 fwd complex [cytoplasm]

10680. r_1436_7_rvs_complex_formation
   KLMA_40627_folding [cell envelope] → r 1436 7 rvs complex [cytoplasm]

10681. r_1441_7_fwd_complex_formation
   KLMA_40627_folding [cell envelope] → r 1441 7 fwd complex [cytoplasm]

10682. r_1441_7_rvs_complex_formation
   KLMA_40627_folding [cell envelope] → r 1441 7 rvs complex [cytoplasm]

10683. r_1447_5_fwd_complex_formation
   KLMA_40627_folding [cell envelope] → r 1447 5 fwd complex [cytoplasm]

10684. r_1447_5_rvs_complex_formation
   KLMA_40627_folding [cell envelope] → r 1447 5 rvs complex [cytoplasm]

10685. r_1459_7_fwd_complex_formation
   KLMA_40627_folding [cell envelope] → r 1459 7 fwd complex [cytoplasm]

10686. r_1459_7_rvs_complex_formation
   KLMA_40627_folding [cell envelope] → r 1459 7 rvs complex [cytoplasm]

10687. r_1460_8_fwd_complex_formation
   KLMA_40627_folding [cell envelope] → r 1460 8 fwd complex [cytoplasm]

10688. r_1460_8_rvs_complex_formation
   KLMA_40627_folding [cell envelope] → r 1460 8 rvs complex [cytoplasm]

10689. r_1471_7_fwd_complex_formation
   KLMA_40627_folding [cell envelope] → r 1471 7 fwd complex [cytoplasm]

10690. r_1471_7_rvs_complex_formation
   KLMA_40627_folding [cell envelope] → r 1471 7 rvs complex [cytoplasm]

10691. r_1472_7_fwd_complex_formation
   KLMA_40627_folding [cell envelope] → r 1472 7 fwd complex [cytoplasm]

10692. r_1472_7_rvs_complex_formation
   KLMA_40627_folding [cell envelope] → r 1472 7 rvs complex [cytoplasm]

10693. r_1479_7_fwd_complex_formation
   KLMA_40627_folding [cell envelope] → r 1479 7 fwd complex [cytoplasm]

10694. r_1479_7_rvs_complex_formation
   KLMA_40627_folding [cell envelope] → r 1479 7 rvs complex [cytoplasm]

10695. r_1489_7_complex_formation
   KLMA_40627_folding [cell envelope] → r 1489 7 complex [cytoplasm]

10696. r_1490_9_fwd_complex_formation
   KLMA_40627_folding [cell envelope] → r 1490 9 fwd complex [cytoplasm]

10697. r_1490_9_rvs_complex_formation
   KLMA_40627_folding [cell envelope] → r 1490 9 rvs complex [cytoplasm]

10698. r_1492_5_fwd_complex_formation
   KLMA_40627_folding [cell envelope] → r 1492 5 fwd complex [cytoplasm]

10699. r_1492_5_rvs_complex_formation
   KLMA_40627_folding [cell envelope] → r 1492 5 rvs complex [cytoplasm]

10700. r_1493_7_fwd_complex_formation
   KLMA_40627_folding [cell envelope] → r 1493 7 fwd complex [cytoplasm]

10701. r_1493_7_rvs_complex_formation
   KLMA_40627_folding [cell envelope] → r 1493 7 rvs complex [cytoplasm]

10702. r_1494_7_fwd_complex_formation
   KLMA_40627_folding [cell envelope] → r 1494 7 fwd complex [cytoplasm]

10703. r_1494_7_rvs_complex_formation
   KLMA_40627_folding [cell envelope] → r 1494 7 rvs complex [cytoplasm]

10704. r_1584_6_fwd_complex_formation
   KLMA_40627_folding [cell envelope] → r 1584 6 fwd complex [cytoplasm]

10705. r_1584_6_rvs_complex_formation
   KLMA_40627_folding [cell envelope] → r 1584 6 rvs complex [cytoplasm]

10706. r_1643_6_fwd_complex_formation
   KLMA_40627_folding [cell envelope] → r 1643 6 fwd complex [cytoplasm]

10707. r_1643_6_rvs_complex_formation
   KLMA_40627_folding [cell envelope] → r 1643 6 rvs complex [cytoplasm]

10708. r_1644_5_fwd_complex_formation
   KLMA_40627_folding [cell envelope] → r 1644 5 fwd complex [cytoplasm]

10709. r_1644_5_rvs_complex_formation
   KLMA_40627_folding [cell envelope] → r 1644 5 rvs complex [cytoplasm]

10710. r_1658_5_fwd_complex_formation
   KLMA_40627_folding [cell envelope] → r 1658 5 fwd complex [cytoplasm]

10711. r_1658_5_rvs_complex_formation
   KLMA_40627_folding [cell envelope] → r 1658 5 rvs complex [cytoplasm]

10712. r_1661_5_fwd_complex_formation
   KLMA_40627_folding [cell envelope] → r 1661 5 fwd complex [cytoplasm]

10713. r_1661_5_rvs_complex_formation
   KLMA_40627_folding [cell envelope] → r 1661 5 rvs complex [cytoplasm]

10714. r_1666_5_fwd_complex_formation
   KLMA_40627_folding [cell envelope] → r 1666 5 fwd complex [cytoplasm]

10715. r_1666_5_rvs_complex_formation
   KLMA_40627_folding [cell envelope] → r 1666 5 rvs complex [cytoplasm]

10716. KLMA_50001 Signal peptidase (KLMA_50001_co_translation_TC_sec_SPC_complex)
   H2O [cytoplasm] + KLMA 50001 translocate 3 [cytoplasm] → KLMA_50001 [endoplasmic reticulum] + KLMA_50001_sp [endoplasmic reticulum]

10717. KLMA_50001_ERNG_NG_OSTC_complex ER N-glycosylation (KLMA_50001_ERNG_NG_sec_OSTC_complex)
   3 Glucose(3)Mannose(9)GlucoseNAc(2)-PP-dolichol [endoplasmic reticulum] + KLMA_50001 [endoplasmic reticulum] → 3 dolichyl phosphate[endoplasmic reticulum] + KLMA_50001_G3M9 [endoplasmic reticulum]

10718. KLMA_50001_export sp to cytosol (KLMA_50001_export_sp_to_c)
   KLMA_50001_sp [endoplasmic reticulum] → KLMA 50001 sp [cytoplasm]

10719. KLMA_50001_M9_Survaliancecplx formation of misfoled protein_Yos9p_Hrd1p_Hrd3p (KLMA_50001_ERADL_sec_Sbh1p_Sss1p_Ssh1p_Cdc48p_Ubx2p_Ufd1p_Npl4p_complex)
   8 Ubiquitin for Transfer [cytoplasm] + KLMA_50001_M9_misf_G5 [endoplasmic reticulum] → 8 Ubiquitin [cytoplasm] + KLMA 50001 M9 misf G6 [cytoplasm]

10720. KLMA 50001 M9 ERAD sec Dsk2p Rad23p Png1p Uba1p complex (KLMA_50001_ERAD7A_sec_Dsk2p_Rad23p_Png1p_Uba1p_complex)
   KLMA 50001 M9 misf G6 [cytoplasm] → 6 N-acetyl-alpha-D-glucosamine 1-phosphate [cytoplasm] + 21 D-mannose [endoplasmic reticulum] + KLMA 50001 misfolding [cytoplasm]

10721. KLMA 50001 M8 GNG G4 mature LDSV Arf1p Sec3p Sec5p Sec6p Sec8p Sec10p Sec15p Exo70p Exo84p Sec4p Chc1p Clc1p (KLMA_50001_LDSV_sec_Arf1p_Sec3p_Sec5p_Sec6p_Sec8p_Sec10p_Sec15p_Exo70p_Exo84p_Sec4p_Chc1p_Clc1p_complex)
   H2O [cytoplasm] + GTP [cytoplasm] + KLMA 50001 M8 GNG G4 mature[Golgi] [Golgi] → H+ [cytoplasm] + phosphate [cytoplasm] + GDP [cytoplasm] + KLMA_50001_folding [cell envelope]

10722. r_1415_11_fwd_complex_formation
   KLMA_50001_folding [cell envelope] → r 1415 11 fwd complex [cytoplasm]

10723. r_1415_11_rvs_complex_formation
   KLMA_50001_folding [cell envelope] → r 1415 11 rvs complex [cytoplasm]

10724. r_1425_8_fwd_complex_formation
   KLMA_50001_folding [cell envelope] → r 1425 8 fwd complex [cytoplasm]

10725. r_1425_8_rvs_complex_formation
   KLMA_50001_folding [cell envelope] → r 1425 8 rvs complex [cytoplasm]

10726. r_1435_11_fwd_complex_formation
   KLMA_50001_folding [cell envelope] → r 1435 11 fwd complex [cytoplasm]

10727. r_1435_11_rvs_complex_formation
   KLMA_50001_folding [cell envelope] → r 1435 11 rvs complex [cytoplasm]

10728. r_1436_11_fwd_complex_formation
   KLMA_50001_folding [cell envelope] → r 1436 11 fwd complex [cytoplasm]

10729. r_1436_11_rvs_complex_formation
   KLMA_50001_folding [cell envelope] → r 1436 11 rvs complex [cytoplasm]

10730. r_1441_11_fwd_complex_formation
   KLMA_50001_folding [cell envelope] → r 1441 11 fwd complex [cytoplasm]

10731. r_1441_11_rvs_complex_formation
   KLMA_50001_folding [cell envelope] → r 1441 11 rvs complex [cytoplasm]

10732. r_1452_8_fwd_complex_formation
   KLMA_50001_folding [cell envelope] → r 1452 8 fwd complex [cytoplasm]

10733. r_1452_8_rvs_complex_formation
   KLMA_50001_folding [cell envelope] → r 1452 8 rvs complex [cytoplasm]

10734. r_1453_11_fwd_complex_formation
   KLMA_50001_folding [cell envelope] → r 1453 11 fwd complex [cytoplasm]

10735. r_1453_11_rvs_complex_formation
   KLMA_50001_folding [cell envelope] → r 1453 11 rvs complex [cytoplasm]

10736. r_1455_7_fwd_complex_formation
   KLMA_50001_folding [cell envelope] → r 1455 7 fwd complex [cytoplasm]

10737. r_1455_7_rvs_complex_formation
   KLMA_50001_folding [cell envelope] → r 1455 7 rvs complex [cytoplasm]

10738. r_1457_7_fwd_complex_formation
   KLMA_50001_folding [cell envelope] → r 1457 7 fwd complex [cytoplasm]

10739. r_1457_7_rvs_complex_formation
   KLMA_50001_folding [cell envelope] → r 1457 7 rvs complex [cytoplasm]

10740. r_1458_11_fwd_complex_formation
   KLMA_50001_folding [cell envelope] → r 1458 11 fwd complex [cytoplasm]

10741. r_1458_11_rvs_complex_formation
   KLMA_50001_folding [cell envelope] → r 1458 11 rvs complex [cytoplasm]

10742. r_1459_11_fwd_complex_formation
   KLMA_50001_folding [cell envelope] → r 1459 11 fwd complex [cytoplasm]

10743. r_1459_11_rvs_complex_formation
   KLMA_50001_folding [cell envelope] → r 1459 11 rvs complex [cytoplasm]

10744. r_1460_12_fwd_complex_formation
   KLMA_50001_folding [cell envelope] → r 1460 12 fwd complex [cytoplasm]

10745. r_1460_12_rvs_complex_formation
   KLMA_50001_folding [cell envelope] → r 1460 12 rvs complex [cytoplasm]

10746. r_1464_12_fwd_complex_formation
   KLMA_50001_folding [cell envelope] → r 1464 12 fwd complex [cytoplasm]

10747. r_1464_12_rvs_complex_formation
   KLMA_50001_folding [cell envelope] → r 1464 12 rvs complex [cytoplasm]

10748. r_1465_11_fwd_complex_formation
   KLMA_50001_folding [cell envelope] → r 1465 11 fwd complex [cytoplasm]

10749. r_1465_11_rvs_complex_formation
   KLMA_50001_folding [cell envelope] → r 1465 11 rvs complex [cytoplasm]

10750. r_1467_8_fwd_complex_formation
   KLMA_50001_folding [cell envelope] → r 1467 8 fwd complex [cytoplasm]

10751. r_1467_8_rvs_complex_formation
   KLMA_50001_folding [cell envelope] → r 1467 8 rvs complex [cytoplasm]

10752. r_1468_11_fwd_complex_formation
   KLMA_50001_folding [cell envelope] → r 1468 11 fwd complex [cytoplasm]

10753. r_1468_11_rvs_complex_formation
   KLMA_50001_folding [cell envelope] → r 1468 11 rvs complex [cytoplasm]

10754. r_1469_11_fwd_complex_formation
   KLMA_50001_folding [cell envelope] → r 1469 11 fwd complex [cytoplasm]

10755. r_1469_11_rvs_complex_formation
   KLMA_50001_folding [cell envelope] → r 1469 11 rvs complex [cytoplasm]

10756. r_1471_11_fwd_complex_formation
   KLMA_50001_folding [cell envelope] → r 1471 11 fwd complex [cytoplasm]

10757. r_1471_11_rvs_complex_formation
   KLMA_50001_folding [cell envelope] → r 1471 11 rvs complex [cytoplasm]

10758. r_1472_11_fwd_complex_formation
   KLMA_50001_folding [cell envelope] → r 1472 11 fwd complex [cytoplasm]

10759. r_1472_11_rvs_complex_formation
   KLMA_50001_folding [cell envelope] → r 1472 11 rvs complex [cytoplasm]

10760. r_1473_11_fwd_complex_formation
   KLMA_50001_folding [cell envelope] → r 1473 11 fwd complex [cytoplasm]

10761. r_1473_11_rvs_complex_formation
   KLMA_50001_folding [cell envelope] → r 1473 11 rvs complex [cytoplasm]

10762. r_1474_11_fwd_complex_formation
   KLMA_50001_folding [cell envelope] → r 1474 11 fwd complex [cytoplasm]

10763. r_1474_11_rvs_complex_formation
   KLMA_50001_folding [cell envelope] → r 1474 11 rvs complex [cytoplasm]

10764. r_1475_11_fwd_complex_formation
   KLMA_50001_folding [cell envelope] → r 1475 11 fwd complex [cytoplasm]

10765. r_1475_11_rvs_complex_formation
   KLMA_50001_folding [cell envelope] → r 1475 11 rvs complex [cytoplasm]

10766. r_1478_15_fwd_complex_formation
   KLMA_50001_folding [cell envelope] → r 1478 15 fwd complex [cytoplasm]

10767. r_1478_15_rvs_complex_formation
   KLMA_50001_folding [cell envelope] → r 1478 15 rvs complex [cytoplasm]

10768. r_1479_11_fwd_complex_formation
   KLMA_50001_folding [cell envelope] → r 1479 11 fwd complex [cytoplasm]

10769. r_1479_11_rvs_complex_formation
   KLMA_50001_folding [cell envelope] → r 1479 11 rvs complex [cytoplasm]

10770. r_1489_11_complex_formation
   KLMA_50001_folding [cell envelope] → r 1489 11 complex [cytoplasm]

10771. r_1490_13_fwd_complex_formation
   KLMA_50001_folding [cell envelope] → r 1490 13 fwd complex [cytoplasm]

10772. Importing KLMA_50012 into m (KLMA_50012_importing_m)
   KLMA 50012 peptide [cytoplasm] → KLMA 50012 peptide [mitochondrion]

10773. export KLMA_50012 subunit from m (KLMA_50012_subunit_export_m)
   KLMA 50012 subunit [mitochondrion] → KLMA 50012 subunit [cytoplasm]